Glycolysis/gluconeogenesis in Escherichia coli KTE137
Subsystem of AGORA2 Escherichia coli KTE137, a genome-scale metabolic model of Escherichia coli KTE137, version 2.01. It holds 38 reactions and 69 genes.

1. 6-phospho-beta-glucosidase (6PHBG), EC 3.2.1.86
   H2O + Salicin 6-phosphate => 2-(Hydroxymethyl)phenol + D-Glucose 6-phosphate  (cytosol)
   Genes: WIY_RS04145 or WIY_RS08635 or WIY_RS15755 or WP_000643258.1 or WP_001350137.1 or WP_000012597.1 or WP_000078752.1

2. alpha-D-Glucose 6-phosphate ketol-isomerase (G6PI), EC 5.3.1.9
   D-Glucose 6-phosphate <=> beta-D-glucose 6-phosphate  (cytosol)
   Genes: WIY_RS02535 or WP_000789981.1

3. beta-D-Glucose 6-phosphate ketol-isomerase (G6PI3), EC 5.3.1.9
   beta-D-glucose 6-phosphate <=> D-Fructose 6-phosphate  (cytosol)
   Genes: WIY_RS02535 or WP_000789981.1

4. Phosphofructokinase (PFK), EC 2.7.1.11
   ATP + D-Fructose 6-phosphate => ADP + D-Fructose 1,6-bisphosphate + H+  (cytosol)
   Genes: 1169387.3.1751_23.peg or 1169387.3.4230_22.peg

5. Fructose-Bisphosphate Aldolase (FBA), EC 4.1.2.13
   D-Fructose 1,6-bisphosphate <=> Dihydroxyacetone phosphate + Glyceraldehyde 3-phosphate  (cytosol)
   Genes: 1169387.3.2272_4.peg or 1169387.3.3084_5.peg or 1169387.3.3691_5.peg

6. Triose-Phosphate Isomerase (TPI), EC 5.3.1.1
   Dihydroxyacetone phosphate <=> Glyceraldehyde 3-phosphate  (cytosol)
   Genes: 1169387.3.4233_45.peg

7. Glyceraldehyde-3-Phosphate Dehydrogenase (GAPD), EC 1.2.1.12, 1.2.1.59
   Glyceraldehyde 3-phosphate + NAD+ + phosphate <=> 3-Phospho-D-glyceroyl phosphate + H+ + NADH  (cytosol)
   Genes: 1169387.3.1459_11.peg

8. Acylphosphatase (ACYP), EC 3.6.1.7
   3-Phospho-D-glyceroyl phosphate + H2O => 3-Phospho-D-glycerate + H+ + phosphate  (cytosol)
   Genes: WIY_RS18315

9. Phosphoglycerate Kinase (PGK), EC 2.7.2.3
   3-Phospho-D-glycerate + ATP <=> 3-Phospho-D-glyceroyl phosphate + ADP  (cytosol)
   Genes: 1169387.3.3085_30.peg

10. Diphosphoglyceromutase (DPGM), EC 5.4.2.4
   3-Phospho-D-glyceroyl phosphate <=> 2,3-bisphosphonato-D-glycerate(5-) + H+  (cytosol)
   Genes: WIY_RS12685

11. Phosphoglycerate Mutase (PGM), EC 5.4.2.1, 5.4.2.11, 5.4.2.12
   D-Glycerate 2-phosphate <=> 3-Phospho-D-glycerate  (cytosol)
   Genes: 1169387.3.821_33.peg or 1169387.3.90_33.peg

12. Fructose-Bisphosphatase (FBP), EC 3.1.3.11
   D-Fructose 1,6-bisphosphate + H2O => D-Fructose 6-phosphate + phosphate  (cytosol)
   Genes: 1169387.3.3094_10.peg or 1169387.3.4239_10.peg or 1169387.3.4594_8.peg

13. Glucose-6-Phosphate Isomerase (PGI), EC 5.3.1.9
   D-Glucose 6-phosphate <=> D-Fructose 6-phosphate  (cytosol)
   Genes: 1169387.3.4347_27.peg

14. phosphoglucomutase (PGMT2), EC 5.4.2.2
   beta D-Glucose 1-phosphate <=> beta-D-glucose 6-phosphate  (cytosol)
   Genes: (WIY_RS16580 or WP_000775772.1) or (WIY_RS16580 or WP_000775772.1)

15. Phosphoglucomutase (PGMT), EC 5.4.2.2, 5.4.2.5, 5.4.2.8
   D-Glucose 1-phosphate <=> D-Glucose 6-phosphate  (cytosol)
   Genes: WIY_RS19585 or (WP_000775772.1 or WIY_RS16580)

16. Salicin 6 phosphate glucohydrolase (6PHBG2), EC 3.2.1.86
   H2O + Salicin 6-phosphate => 2-(Hydroxymethyl)phenol + beta-D-glucose 6-phosphate  (cytosol)
   Genes: (WP_000012597.1 or WP_001350137.1 or WP_000078752.1 or WIY_RS04145 or WIY_RS08635 or WIY_RS15755 or WP_000643258.1) or (WP_001350137.1 or WP_000012597.1 or WP_000078752.1 or WIY_RS15755 or WIY_RS08635 or WP_000643258.1 or WIY_RS04145)

17. Arbutin 6-phosphate glucohydrolase (AB6PGH), EC 3.2.1.86
   Arbutin 6-phosphate + H2O => D-Glucose 6-phosphate + Hydroquinone  (cytosol)
   Genes: WP_000078752.1 or WP_000012597.1 or WP_001350137.1 or WIY_RS04145 or WP_000643258.1 or WIY_RS08635 or WIY_RS15755

18. Arbutin 6-phosphate glucohydrolase (AB6PGH2), EC 3.2.1.86
   Arbutin 6-phosphate + H2O => beta-D-glucose 6-phosphate + Hydroquinone  (cytosol)
   Genes: (WP_000643258.1 or WIY_RS08635 or WIY_RS15755 or WIY_RS04145 or WP_000078752.1 or WP_001350137.1 or WP_000012597.1) or (WP_000078752.1 or WP_000012597.1 or WP_001350137.1 or WIY_RS04145 or WP_000643258.1 or WIY_RS15755 or WIY_RS08635)

19. alpha-D-Hexose 1-phosphate 1,6-phosphomutase (AHPPM)
   alpha-D-Hexose 1-phosphate <=> alpha-D-Hexose 6-phosphate  (cytosol)
   Genes: WIY_RS16580 or WP_000775772.1

20. alcohol dehydrogenase (ethanol) (ALCD2x), EC 1.1.1.1, 1.1.1.71
   Ethanol + NAD+ <=> Acetaldehyde + H+ + NADH  (cytosol)
   Genes: (WIY_RS01200 or WIY_RS21340 or WIY_RS15955 or WIY_RS05050 or WP_000737369.1 or WIY_RS16950 or WIY_RS19645 or WP_001528388.1 or WIY_RS03305 or WP_000234746.1) or (WP_000234746.1 or WIY_RS03305 or WIY_RS19645 or WP_001528388.1 or WIY_RS05050 or WP_000737369.1 or WIY_RS16950 or WIY_RS21340 or WIY_RS15955 or WIY_RS01200)

21. Aldehyde Dehydrogenase (Acetaldehyde, NAD) (ALDD2x), EC 1.2.1.3, 1.2.1.5
   Acetaldehyde + H2O + NAD+ => Acetate + 2 H+ + NADH  (cytosol)
   Genes: WP_000153502.1 or WP_001075697.1 or WP_000115964.1 or WP_000183973.1

22. Acetyl Coenzyme A Synthetase (ACS), EC 6.2.1.1
   Acetate + ATP + CoA => Acetyl-CoA + AMP + Diphosphate  (cytosol)
   Genes: WIY_RS02240 or WP_001617385.1

23. pyruvate dehydrogenase (dihydrolipoamide) reversible (PDHbr), EC 2.3.1.12
   S-Acetyldihydrolipoamide + CoA <=> Acetyl-CoA + dihydrolipoamide  (cytosol)
   Genes: WIY_RS22205

24. pyruvate dehydrogenase (dihydrolipoamide dehydrogenase) (PDHc), EC 1.8.1.4
   dihydrolipoamide + NAD+ => H+ + lipoamide + NADH  (cytosol)
   Genes: WIY_RS22200 or WIY_RS02355 or WIY_RS22200 or WIY_RS21460

25. aldehyde dehydrogenase D glyceraldehyde NAD (ALDD8x)
   D-Glyceraldehyde + H2O + NAD+ => D-glycerate + 2 H+ + NADH  (cytosol)
   Genes: WP_000115964.1 or WP_000183973.1 or WP_001075697.1 or WP_000153502.1

26. 6-phospho-beta-glucosidase (BGLA1), EC 3.2.1.86
   6-Phospho-beta-D-glucosyl-(1,4)-D-glucose + H2O => D-Glucose 6-phosphate + D-glucose  (cytosol)
   Genes: (WP_000643258.1 or WIY_RS15755 or WIY_RS08635 or WIY_RS04145 or WP_000078752.1 or WP_000012597.1 or WP_001350137.1) or (WIY_RS04145 or WIY_RS08635 or WIY_RS15755 or WP_000643258.1 or WP_000012597.1 or WP_001350137.1 or WP_000078752.1)

27. aldose 1-epimerase (glucose), reversible (GALM1r), EC 5.1.3.3
   beta D-glucose <=> D-glucose  (cytosol)
   Genes: (WIY_RS19320 or WIY_RS03290) or WIY_RS19305

28. Hexokinase (D-Glucose:ATP) (HEX1), EC 2.7.1.1, 2.7.1.2
   ATP + D-glucose => ADP + D-Glucose 6-phosphate + H+  (cytosol)
   Genes: WP_000170355.1 or WIY_RS11120

29. Enolase (ENO), EC 4.2.1.11
   D-Glycerate 2-phosphate <=> H2O + Phosphoenolpyruvate  (cytosol)
   Genes: 1169387.3.2935_3.peg

30. Pyruvate Kinase (PYK), EC 2.7.1.40
   ADP + H+ + Phosphoenolpyruvate => ATP + Pyruvate  (cytosol)
   Genes: 1169387.3.1701_36.peg or 1169387.3.1887_36.peg

31. L-Lactate Dehydrogenase (LDH_L), EC 1.1.1.27
   L-lactate + NAD+ <=> H+ + NADH + Pyruvate  (cytosol)
   Genes: WIY_RS04805 or WIY_RS04805

32. phosphoenolpyruvate synthase (PPS), EC 2.7.9.2
   ATP + H2O + Pyruvate => AMP + 2 H+ + Phosphoenolpyruvate + phosphate  (cytosol)
   Genes: WP_000069372.1 or WIY_RS15060

33. fructose-1-phosphate kinase (FRUK), EC 2.7.1.56
   ATP + D-Fructose 1-phosphate => ADP + D-Fructose 1,6-bisphosphate + H+  (cytosol)
   Genes: ((WIY_RS12130 or WP_000091263.1) and unknown gene) or (WP_000053414.1 or WIY_RS19315)

34. Glucose-1-phosphatase, irreversible (G1PPi)
   D-Glucose 1-phosphate + H2O => D-glucose + phosphate  (cytosol)
   Genes: WIY_RS18190

35. glucose-1-phosphate adenylyltransferase (GLGC), EC 2.7.7.27
   ATP + D-Glucose 1-phosphate + H+ => ADP alpha-D-glucoside(2-) + Diphosphate  (cytosol)
   Genes: (WP_000253975.1 or WIY_RS05900) and unknown gene

36. ATPD-glucose 6-phosphotransferase (HEXb), EC 2.7.1.1
   ATP + beta D-glucose => ADP + beta-D-glucose 6-phosphate + H+  (cytosol)
   Genes: WP_000170355.1 or WIY_RS11120

37. 3-Phospho-D-erythronate hydro-lyase (PEHL)
   3-Phospho-D-erythronate <=> H2O + Phosphoenol-4-deoxy-3-tetrulosonate  (cytosol)
   Genes: WIY_RS11670 or WP_001255606.1

38. Phosphofructokinase (PFK_2), EC 2.7.1.11
   ATP + D-Tagatose 6-phosphate => ADP + H+ + D-Tagatose 1,6-biphosphate  (cytosol)
   Genes: (unknown gene and (WIY_RS12130 or WP_000091263.1)) or WIY_RS03125 or (WP_000053414.1 or WIY_RS19315)

Genes: WIY_RS04145, WIY_RS08635, WIY_RS15755, WP_000643258.1, WP_001350137.1, WP_000012597.1, WP_000078752.1, WIY_RS02240, WP_001617385.1, WIY_RS18315, WIY_RS16580, WP_000775772.1, WIY_RS01200, WIY_RS21340, WIY_RS15955, WIY_RS05050, WP_000737369.1, WIY_RS16950, WIY_RS19645, WP_001528388.1, WIY_RS03305, WP_000234746.1, WP_000153502.1, WP_001075697.1, WP_000115964.1, WP_000183973.1, WIY_RS12685, 1169387.3.2935_3.peg, 1169387.3.2272_4.peg, 1169387.3.3084_5.peg, 1169387.3.3691_5.peg, 1169387.3.3094_10.peg, 1169387.3.4239_10.peg, 1169387.3.4594_8.peg, WIY_RS12130, WP_000091263.1, WP_000053414.1, WIY_RS19315, WIY_RS18190, WIY_RS02535, WP_000789981.1, WIY_RS19320, WIY_RS03290, WIY_RS19305, 1169387.3.1459_11.peg, WP_000253975.1, WIY_RS05900, WP_000170355.1, WIY_RS11120, WIY_RS04805, WIY_RS22205, WIY_RS22200, WIY_RS02355, WIY_RS21460, WIY_RS11670, WP_001255606.1, 1169387.3.1751_23.peg, 1169387.3.4230_22.peg, WIY_RS03125, 1169387.3.4347_27.peg, 1169387.3.3085_30.peg, 1169387.3.821_33.peg, 1169387.3.90_33.peg, WIY_RS19585, WP_000069372.1, WIY_RS15060, 1169387.3.1701_36.peg, 1169387.3.1887_36.peg, 1169387.3.4233_45.peg